Cardiolipin Biosynthesis CL(i-14:0/i-13:0/a-25:0/a-21:0) (SMP0062063, PW063015)

Organism: Homo sapiens
Category: Disease

Steps:
1. NADH + Dihydroxyacetone phosphate + Hydrogen Ion => NAD + Glycerol 3-phosphate; catalyst: Glycerol-3-phosphate dehydrogenase [NAD(+)], cytoplasmic (GPD1)
2. Isotetradecanoyl-CoA + Glycerol 3-phosphate => Coenzyme A + LPA(i-14:0/0:0); catalyst: Glycerol-3-phosphate acyltransferase 1, mitochondrial (GPAM)
3. LPA(i-14:0/0:0) + Isotridecanoyl-CoA => PA(i-14:0/i-13:0) + Coenzyme A; catalyst: 1-acyl-sn-glycerol-3-phosphate acyltransferase epsilon (AGPAT5)
4. PA(i-14:0/i-13:0) + Cytidine triphosphate => CDP-DG(i-14:0/i-13:0) + Pyrophosphate; catalyst: Phosphatidate cytidylyltransferase 2 (CDS2); EC 2.7.7.41
5. CDP-DG(i-14:0/i-13:0) + Glycerol 3-phosphate => Cytidine monophosphate + PGP(i-14:0/i-13:0); catalyst: CDP-diacylglycerol--glycerol-3-phosphate 3-phosphatidyltransferase, mitochondrial (PGS1); EC 2.7.8.5
6. Water + PGP(i-14:0/i-13:0) => PG(i-14:0/i-13:0) + Phosphate; catalyst: Phosphatidylglycerophosphatase and protein-tyrosine phosphatase 1 (PTPMT1)
7. PG(i-14:0/i-13:0) + CDP-DG(a-25:0/a-21:0) => Cytidine monophosphate + CL(i-14:0/i-13:0/a-25:0/a-21:0); catalyst: Cardiolipin synthase (CRLS1)

Linked pathways:
Glycolysis via Dihydroxyacetone phosphate

Proteins:
Phosphatidate cytidylyltransferase 2 (CDS2, O95674); Cardiolipin synthase (CRLS1, Q9UJA2); CDP-diacylglycerol--glycerol-3-phosphate 3-phosphatidyltransferase, mitochondrial (PGS1, Q32NB8); Glycerol-3-phosphate acyltransferase 1, mitochondrial (GPAM, Q9HCL2); Glycerol-3-phosphate dehydrogenase [NAD(+)], cytoplasmic (GPD1, P21695); Phosphatidylglycerophosphatase and protein-tyrosine phosphatase 1 (PTPMT1, Q8WUK0); 1-acyl-sn-glycerol-3-phosphate acyltransferase epsilon (AGPAT5, Q9NUQ2)

Metabolites:
CDP-DG(a-25:0/a-21:0); CDP-DG(i-14:0/i-13:0); CL(i-14:0/i-13:0/a-25:0/a-21:0); Coenzyme A; Cytidine monophosphate; Cytidine triphosphate; Dihydroxyacetone phosphate; Glycerol 3-phosphate; Hydrogen Ion; Isotetradecanoyl-CoA; Isotridecanoyl-CoA; LPA(i-14:0/0:0); NAD; NADH; PA(i-14:0/i-13:0); PG(i-14:0/i-13:0); PGP(i-14:0/i-13:0); Phosphate; Pyrophosphate; Water

Description:
Cardiolipin (CL) is an important component of the inner mitochondrial membrane where it constitutes about 20% of the total lipid composition. It is essential for the optimal function of numerous enzymes that are involved in mitochondrial energy metabolism. (Wikipedia) Cardiolipin biosynthesis occurs mainly in the mitochondria, but there also exists an alternative synthesis route for CDP-diacylglycerol that takes place in the endoplasmic reticulum. This second route may supplement this pathway. All membrane-localized enzymes are coloured dark green in the image. First, dihydroxyacetone phosphate (or glycerone phosphate) from glycolysis is used by the cytosolic enzyme glycerol-3-phosphate dehydrogenase [NAD(+)] to synthesize sn-glycerol 3-phosphate. Second, the mitochondrial outer membrane enzyme glycerol-3-phosphate acyltransferase esterifies an acyl-group to the sn-1 position of sn-glycerol 3-phosphate to form 1-acyl-sn-glycerol 3-phosphate (lysophosphatidic acid or LPA). Third, the enzyme 1-acyl-sn-glycerol-3-phosphate acyltransferase converts LPA into phosphatidic acid (PA or 1,2-diacyl-sn-glycerol 3-phosphate) by esterifying an acyl-group to the sn-2 position of the glycerol backbone. PA is then transferred to the inner mitochondrial membrane to continue cardiolipin synthesis. Fourth, magnesium-dependent phosphatidate cytidylyltransferase catalyzes the conversion of PA into CDP-diacylglycerol. Fifth, CDP-diacylglycerol--glycerol-3-phosphate 3-phosphatidyltransferase synthesizes phosphatidylglycerophosphate (PGP). Sixth, phosphatidylglycerophosphatase and protein-tyrosine phosphatase dephosphorylates PGP to form phosphatidylglycerol (PG). Last, cardiolipin synthase catalyzes the synthesis of cardiolipin by transferring a phosphatidyl group from a second CDP-diacylglycerol to PG. It requires a divalent metal cation cofactor. Newly synthesized cardiolipins undergo remodeling, a process carried out by the enzyme tafazzin. A mutated tafazzin gene disrupts this post-synthetic remodeling and causes Barth syndrome (BTHS), an X-linked human disease (PMID: 16973164). BTHS patients seem to lack acyl specificity and consequently, many potential cardiolipin species can exist (PMID: 16226238).

References:
PMID 16678169, PMID 21173190, PMID 22409430, PMID 18238778, PMID 16460752, PMID 24549054, PMID 7772607, PMID 14702039, PMID 17974005